One subsystem of KBase model GCF_000011965.2, a genome-scale metabolic model of Ruegeria pomeroyi DSS-3: 11 reactions and 10 genes.
The model file names no subsystems; reactions are grouped by the subsystem or pathway that their identifiers have in BiGG, VMH, KEGG or MetaCyc, so a group may be only a fragment of its pathway.

- H2O + N-acetyl-LL-2,6-diaminopimelate <=> Acetate + LL-2,6-Diaminopimelate in the cytosol. N6-Acetyl-LL-2,6-diaminoheptanedioate amidohydrolase (EC 3.5.1.47), encoded by SPO_RS11130 and SPO_RS14270 and SPO_RS14275.
- LL-2,6-Diaminopimelate <=> meso-2,6-Diaminopimelate in the cytosol. LL-2,6-Diaminoheptanedioate 2-epimerase (EC 5.1.1.7), encoded by SPO_RS01415.
- ATP + meso-2,6-Diaminopimelate + UDP-N-acetylmuramoyl-L-alanyl-D-glutamate => ADP + Phosphate + H+ + UDP-N-acetylmuramoyl-L-alanyl-D-gamma-glutamyl-meso-2-6-diaminopimelate in the cytosol. UDP-N-acetylmuramoyl-L-alanyl-D-glutamate:(L)-meso-2,6-diaminoheptanedioate gamma-ligase (ADP-forming) (EC 6.3.2.13), encoded by SPO_RS05990.
- ATP + Ala-Ala + UDP-N-acetylmuramoyl-L-alanyl-D-gamma-glutamyl-meso-2-6-diaminopimelate => ADP + Phosphate + H+ + UDP-N-acetylmuramoyl-L-alanyl-D-glutamyl-6-carboxy-L-lysyl-D-alanyl- D-alanine in the cytosol. UDP-N-acetylmuramoyl-L-alanyl-D-glutamyl-meso-2,6-diaminoheptanedioate:D-alanyl-D-alanine ligase(ADP-forming) (EC 6.3.2.10, 6.3.2.15), no gene assigned.
- H+ + meso-2,6-Diaminopimelate => CO2 + L-Lysine in the cytosol. meso-2,6-diaminoheptanedioate carboxy-lyase (L-lysine-forming) (EC 4.1.1.20), encoded by SPO_RS01700.
- H2O + NAD + Saccharopine <=> NADH + 2-Oxoglutarate + L-Lysine + H+ in the cytosol. N6-(L-1,3-Dicarboxypropyl)-L-lysine:NAD+ oxidoreductase (L-lysine-forming) (EC 1.5.1.7), encoded by SPO_RS16745.
- 2-Oxoglutarate + L-2-Aminoadipate <=> L-Glutamate + 2-Oxoadipate in the cytosol. L-2-Aminoadipate:2-oxoglutarate aminotransferase (EC 2.6.1.39), encoded by SPO_RS16360.
- H2O + N-Succinyl-L-2,6-diaminopimelate <=> Succinate + LL-2,6-Diaminopimelate in the cytosol. N-Succinyl-LL-2,6-diaminoheptanedioate amidohydrolase (EC 3.5.1.18), encoded by SPO_RS16880.
- L-2-Amino-6-oxopimelate => H2O + H+ + tetrahydrodipicolinate in the cytosol. rxn03012 (EC 3.5.99.-), no gene assigned.
- CoA + N-Succinyl-L-2-amino-6-oxopimelate => H2O + Succinyl-CoA + tetrahydrodipicolinate in the cytosol. Succinyl-CoA:2,3,4,5-tetrahydropyridine-2,6-dicarboxylate N-succinyltransferase (EC 2.3.1.117), encoded by SPO_RS16905.
- NADPH + H+ + Dihydrodipicolinate => NADP + tetrahydrodipicolinate in the cytosol. 2,3,4,5-Tetrahydrodipicolinate:NADP+ oxidoreductase (EC 1.3.1.26), no gene assigned.

Subsystem: Lysine biosynthesis